Pathway: Purine metabolism - Synechococcus sp. JA-2-3B'a(2-13)
KEGG pathway cyb00230
Organism: Synechococcus sp. JA-2-3B'a(2-13) (Prokaryotes > Bacteria > Cyanobacteriota > Synechococcus)
Derived from the reference map by orthology, which does not show that the pathway is active here.
Class: Metabolism > Nucleotide metabolism

[De novo purine biosynthesis, PRPP + glutamine => IMP (module M00048, complete in this genome)]
1. 5-Phospho-alpha-D-ribose 1-diphosphate + L-Glutamine => 5-Phosphoribosylamine. 5-Phosphoribosylamine + Diphosphate + L-Glutamate <=> L-Glutamine + 5-Phospho-alpha-D-ribose 1-diphosphate + H2O (R01072, EC 2.4.2.14). Catalysed by amidophosphoribosyltransferase: purF (CYB_2131).
2. 5-Phosphoribosylamine => 5'-Phosphoribosylglycinamide. ATP + 5-Phosphoribosylamine + Glycine <=> ADP + Orthophosphate + 5'-Phosphoribosylglycinamide (R04144, EC 6.3.4.13). Catalysed by phosphoribosylamine---glycine ligase: purD (CYB_0043).
3. 5'-Phosphoribosylglycinamide => 5'-Phosphoribosyl-N-formylglycinamide. 10-Formyltetrahydrofolate + 5'-Phosphoribosylglycinamide <=> Tetrahydrofolate + 5'-Phosphoribosyl-N-formylglycinamide (R04325, EC 2.1.2.2). Catalysed by phosphoribosylglycinamide formyltransferase 1: purN (CYB_0901).
4. 5'-Phosphoribosyl-N-formylglycinamide => 2-(Formamido)-N1-(5'-phosphoribosyl)acetamidine. ATP + 5'-Phosphoribosyl-N-formylglycinamide + L-Glutamine + H2O <=> ADP + Orthophosphate + 2-(Formamido)-N1-(5'-phosphoribosyl)acetamidine + L-Glutamate (R04463, EC 6.3.5.3). Catalysed by phosphoribosylformylglycinamidine synthase subunit PurS: purS (CYB_0285); phosphoribosylformylglycinamidine synthase subunit PurQ / glutaminase: purQ (CYB_0284); phosphoribosylformylglycinamidine synthase subunit PurL: purL (CYB_2807).
5. 2-(Formamido)-N1-(5'-phosphoribosyl)acetamidine => Aminoimidazole ribotide. ATP + 2-(Formamido)-N1-(5'-phosphoribosyl)acetamidine <=> ADP + Orthophosphate + Aminoimidazole ribotide (R04208, EC 6.3.3.1). Catalysed by phosphoribosylformylglycinamidine cyclo-ligase: purM (CYB_1656).
6. Aminoimidazole ribotide => 5-Carboxyamino-1-(5-phospho-D-ribosyl)imidazole. ATP + Aminoimidazole ribotide + HCO3- <=> ADP + Orthophosphate + 5-Carboxyamino-1-(5-phospho-D-ribosyl)imidazole (R07404, EC 6.3.4.18). Catalysed by 5-(carboxyamino)imidazole ribonucleotide synthase: purK (CYB_1214).
7. 5-Carboxyamino-1-(5-phospho-D-ribosyl)imidazole <=> 1-(5-Phospho-D-ribosyl)-5-amino-4-imidazolecarboxylate (R07405, EC 5.4.99.18). Catalysed by 5-(carboxyamino)imidazole ribonucleotide mutase: purE (CYB_1031).
8. 1-(5-Phospho-D-ribosyl)-5-amino-4-imidazolecarboxylate <=> 1-(5'-Phosphoribosyl)-5-amino-4-(N-succinocarboxamide)-imidazole. ATP + 1-(5-Phospho-D-ribosyl)-5-amino-4-imidazolecarboxylate + L-Aspartate <=> ADP + Orthophosphate + 1-(5'-Phosphoribosyl)-5-amino-4-(N-succinocarboxamide)-imidazole (R04591, EC 6.3.2.6). Catalysed by phosphoribosylaminoimidazole-succinocarboxamide synthase: purC (CYB_1784).
9. 1-(5'-Phosphoribosyl)-5-amino-4-(N-succinocarboxamide)-imidazole <=> 1-(5'-Phosphoribosyl)-5-amino-4-imidazolecarboxamide. 1-(5'-Phosphoribosyl)-5-amino-4-(N-succinocarboxamide)-imidazole <=> Fumarate + 1-(5'-Phosphoribosyl)-5-amino-4-imidazolecarboxamide (R04559, EC 4.3.2.2). Catalysed by adenylosuccinate lyase: purB (CYB_1918).
10. 1-(5'-Phosphoribosyl)-5-amino-4-imidazolecarboxamide => 1-(5'-Phosphoribosyl)-5-formamido-4-imidazolecarboxamide. 10-Formyltetrahydrofolate + 1-(5'-Phosphoribosyl)-5-amino-4-imidazolecarboxamide <=> Tetrahydrofolate + 1-(5'-Phosphoribosyl)-5-formamido-4-imidazolecarboxamide (R04560, EC 2.1.2.3). Catalysed by phosphoribosylaminoimidazolecarboxamide formyltransferase / IMP cyclohydrolase: purH (CYB_2851).
11. 1-(5'-Phosphoribosyl)-5-formamido-4-imidazolecarboxamide <=> IMP. IMP + H2O <=> 1-(5'-Phosphoribosyl)-5-formamido-4-imidazolecarboxamide (R01127, EC 3.5.4.10). Catalysed by phosphoribosylaminoimidazolecarboxamide formyltransferase / IMP cyclohydrolase: purH.

[Guanine ribonucleotide biosynthesis, IMP => GDP,GTP (module M00050, complete in this genome)]
1. IMP => Xanthosine 5'-phosphate. IMP + NAD+ + H2O <=> Xanthosine 5'-phosphate + NADH + H+ (R01130, EC 1.1.1.205). Catalysed by IMP dehydrogenase: CYB_1616.
2. Xanthosine 5'-phosphate => GMP. ATP + Xanthosine 5'-phosphate + Ammonia <=> AMP + Diphosphate + GMP (R01230, EC 6.3.5.2). Catalysed by GMP synthase (glutamine-hydrolysing): guaA (CYB_1168). Alternatively: ATP + Xanthosine 5'-phosphate + L-Glutamine + H2O <=> AMP + Diphosphate + GMP + L-Glutamate (R01231, EC 6.3.5.2). Catalysed by GMP synthase (glutamine-hydrolysing): guaA.
3. GMP <=> GDP. ATP + GMP <=> ADP + GDP (R00332, EC 2.7.4.8). Catalysed by guanylate kinase: CYB_0056.
4. GDP <=> GTP. ATP + GDP <=> ADP + GTP (R00330, EC 2.7.4.6). Catalysed by nucleoside-diphosphate kinase: ndk (CYB_0270).

[Adenine ribonucleotide biosynthesis, IMP => ADP,ATP (module M00049, complete in this genome)]
1. IMP => N6-(1,2-Dicarboxyethyl)-AMP. GTP + IMP + L-Aspartate <=> GDP + Orthophosphate + N6-(1,2-Dicarboxyethyl)-AMP (R01135, EC 6.3.4.4). Catalysed by adenylosuccinate synthase: purA (CYB_0079).
2. N6-(1,2-Dicarboxyethyl)-AMP => AMP. N6-(1,2-Dicarboxyethyl)-AMP <=> Fumarate + AMP (R01083, EC 4.3.2.2). Catalysed by adenylosuccinate lyase: purB.
3. AMP <=> ADP. ATP + AMP <=> 2 ADP (R00127, EC 2.7.4.3). Catalysed by adenylate kinase: adk (CYB_2616).
4. ADP <=> ATP. ATP + NDP <=> ADP + Nucleoside triphosphate (R00331, EC 2.7.4.6). Catalysed by nucleoside-diphosphate kinase: ndk.

[Adenine ribonucleotide degradation, AMP => Urate (module M00958, partly present)]
1. AMP => IMP. Reaction R00181. No gene is listed for this step.
2. IMP => Inosine. IMP + H2O <=> Inosine + Orthophosphate (R01126, EC 3.1.3.5). Catalysed by 5'/3'-nucleotidase: surE-1 (CYB_0884), surE-2 (CYB_1427); 5'-nucleotidase / UDP-sugar diphosphatase: CYB_0274.
3. From the substrate of step 1: AMP => Adenosine. AMP + H2O <=> Adenosine + Orthophosphate (R00183, EC 3.1.3.5). Catalysed by 5'/3'-nucleotidase: surE-1, surE-2; 5'-nucleotidase / UDP-sugar diphosphatase: CYB_0274.
4. Adenosine => Inosine. Adenosine + H2O <=> Inosine + Ammonia (R01560, EC 3.5.4.4). Catalysed by adenosine deaminase: CYB_2006; purine-nucleoside/S-methyl-5'-thioadenosine phosphorylase / adenosine deaminase: CYB_0345.
5. Inosine <=> Hypoxanthine. Inosine + Orthophosphate <=> Hypoxanthine + alpha-D-Ribose 1-phosphate (R01863, EC 2.4.2.1). Catalysed by purine-nucleoside/S-methyl-5'-thioadenosine phosphorylase / adenosine deaminase: CYB_0345.
6. Hypoxanthine => Xanthine. Reaction R01768 or R01769. No gene is listed for this step.
7. Xanthine => Urate. Reaction R02103 or R02107. No gene is listed for this step.

[Guanine ribonucleotide degradation, GMP => Urate (module M00959, partly present)]
1. GMP => Guanosine. GMP + H2O <=> Guanosine + Orthophosphate (R01227, EC 3.1.3.5). Catalysed by 5'/3'-nucleotidase: surE-1, surE-2; 5'-nucleotidase / UDP-sugar diphosphatase: CYB_0274.
2. Guanosine <=> Guanine. Guanosine + Orthophosphate <=> Guanine + alpha-D-Ribose 1-phosphate (R02147, EC 2.4.2.1). Catalysed by purine-nucleoside/S-methyl-5'-thioadenosine phosphorylase / adenosine deaminase: CYB_0345.
3. Guanine => Xanthine. Reaction R01676. No gene is listed for this step.
4. Xanthine => Urate. Reaction R02103 or R02107. No gene is listed for this step.

[Further reactions]
  D-Ribose 5-phosphate => 5-Phospho-alpha-D-ribose 1-diphosphate. ATP + D-Ribose 5-phosphate <=> AMP + 5-Phospho-alpha-D-ribose 1-diphosphate (R01049, EC 2.7.6.1). Catalysed by ribose-phosphate pyrophosphokinase: prs (CYB_1652).
  1-(5'-Phosphoribosyl)-5-amino-4-imidazolecarboxamide <=> 5-Amino-4-imidazolecarboxyamide. 1-(5'-Phosphoribosyl)-5-amino-4-imidazolecarboxamide + Diphosphate <=> 5-Amino-4-imidazolecarboxyamide + 5-Phospho-alpha-D-ribose 1-diphosphate (R04378, EC 2.4.2.7). Catalysed by adenine phosphoribosyltransferase: apt (CYB_2813).
  dAMP <=> dADP. ATP + dAMP <=> ADP + dADP (R01547, EC 2.7.4.3). Catalysed by adenylate kinase: adk.
  dADP <=> dATP. ATP + dADP <=> ADP + dATP (R01137, EC 2.7.4.6). Catalysed by nucleoside-diphosphate kinase: ndk.
  dAMP <=> Deoxyadenosine. dAMP + H2O <=> Deoxyadenosine + Orthophosphate (R02088, EC 3.1.3.5). Catalysed by 5'/3'-nucleotidase: surE-1, surE-2; 5'-nucleotidase / UDP-sugar diphosphatase: CYB_0274.
  Deoxyadenosine => Deoxyinosine. Deoxyadenosine + H2O <=> Deoxyinosine + Ammonia (R02556, EC 3.5.4.4). Catalysed by adenosine deaminase: CYB_2006.
  AMP <=> Adenine. AMP + Diphosphate <=> Adenine + 5-Phospho-alpha-D-ribose 1-diphosphate (R00190, EC 2.4.2.7). Catalysed by adenine phosphoribosyltransferase: apt.
  Adenosine <=> Adenine. Adenosine + Orthophosphate <=> Adenine + alpha-D-Ribose 1-phosphate (R01561, EC 2.4.2.1). Catalysed by purine-nucleoside/S-methyl-5'-thioadenosine phosphorylase / adenosine deaminase: CYB_0345.
  Xanthosine 5'-phosphate => Xanthosine. Xanthosine 5'-phosphate + H2O <=> Xanthosine + Orthophosphate (R02719, EC 3.1.3.5). Catalysed by 5'/3'-nucleotidase: surE-1, surE-2; 5'-nucleotidase / UDP-sugar diphosphatase: CYB_0274.
  (S)-Ureidoglycolate <=> Urea + Glyoxylate. (S)-Ureidoglycolate <=> Glyoxylate + Urea (R00776, EC 4.3.2.3). Catalysed by ureidoglycolate lyase: CYB_2111.
  Urea => HCO3- + Ammonia. Urea + 2 H2O <=> HCO3- + 2 Ammonia (R13420, EC 3.5.1.5). Catalysed by urease subunit alpha: ureC (CYB_0023); urease subunit gamma: ureA (CYB_2370).
  P1,P4-Bis(5'-adenosyl)tetraphosphate => ATP. P1,P4-Bis(5'-adenosyl)tetraphosphate + H2O <=> ATP + AMP (R00184, EC 3.6.1.17). Catalysed by bis(5'-nucleosidyl)-tetraphosphatase: CYB_2747.
  ATP => 3',5'-Cyclic AMP. ATP <=> 3',5'-Cyclic AMP + Diphosphate (R00089, EC 4.6.1.1). Catalysed by adenylate cyclase: CYB_0179, CYB_2200.
  3',5'-Cyclic AMP => AMP. 3',5'-Cyclic AMP + H2O <=> AMP (R00191, EC 3.1.4.53). Catalysed by 3',5'-cyclic-AMP phosphodiesterase: icc (CYB_0131), CYB_0437.
  ATP => dATP. dATP + Thioredoxin disulfide + H2O <=> ATP + Thioredoxin (R02014, EC 1.17.4.2). Catalysed by ribonucleotide reductase, class II: nrdJ (CYB_0734).
  dGDP <=> dGTP. ATP + dGDP <=> ADP + dGTP (R01857, EC 2.7.4.6). Catalysed by nucleoside-diphosphate kinase: ndk.
  dGTP => dGMP. dGTP + H2O <=> dGMP + Diphosphate (R01855, EC 3.6.1.-). Catalysed by XTP/dITP diphosphohydrolase: rdgB (CYB_0830).
  dGMP <=> Deoxyguanosine. dGMP + H2O <=> Deoxyguanosine + Orthophosphate (R01968, EC 3.1.3.5). Catalysed by 5'/3'-nucleotidase: surE-1, surE-2; 5'-nucleotidase / UDP-sugar diphosphatase: CYB_0274.
  dGMP <=> dGDP. ATP + dGMP <=> ADP + dGDP (R02090, EC 2.7.4.8). Catalysed by guanylate kinase: CYB_0056.
  N6-Succino-2-amino-2'-deoxyadenylate => dZMP. N6-Succino-2-amino-2'-deoxyadenylate <=> dZMP + Fumarate (R12851, EC 4.3.2.2). Catalysed by adenylosuccinate lyase: purB.
  dZMP => dZDP. dZMP + ATP <=> dZDP + ADP (R12852, EC 2.7.4.8). Catalysed by guanylate kinase: CYB_0056.
  dZDP => dZTP. dZDP + ATP <=> dZTP + ADP (R12853, EC 2.7.4.6). Catalysed by nucleoside-diphosphate kinase: ndk.
  GTP => Guanosine 3'-diphosphate 5'-triphosphate. ATP + GTP <=> AMP + Guanosine 3'-diphosphate 5'-triphosphate (R00429, EC 2.7.6.5). Catalysed by GTP diphosphokinase / guanosine-3',5'-bis(diphosphate) 3'-diphosphatase: CYB_1543.
  Guanosine 3'-diphosphate 5'-triphosphate <=> Guanosine 3',5'-bis(diphosphate). Guanosine 3'-diphosphate 5'-triphosphate + H2O <=> Guanosine 3',5'-bis(diphosphate) + Orthophosphate (R03409, EC 3.6.1.11, 3.6.1.40). Catalysed by exopolyphosphatase / guanosine-5'-triphosphate,3'-diphosphate pyrophosphatase: CYB_1493.
  Guanosine 3',5'-bis(diphosphate) <=> GDP. Guanosine 3',5'-bis(diphosphate) + H2O <=> GDP + Diphosphate (R00336, EC 3.1.7.2). Catalysed by GTP diphosphokinase / guanosine-3',5'-bis(diphosphate) 3'-diphosphatase: CYB_1543.
  GTP => 3',5'-Cyclic GMP. GTP <=> 3',5'-Cyclic GMP + Diphosphate (R00434, EC 4.6.1.1). Catalysed by adenylate cyclase: CYB_0179, CYB_2200.
  GTP => P1,P4-Bis(5'-guanosyl) tetraphosphate. P1,P4-Bis(5'-guanosyl) tetraphosphate + H2O <=> GTP + GMP (R01232, EC 3.6.1.17). Catalysed by bis(5'-nucleosidyl)-tetraphosphatase: CYB_2747.
  GTP => dGTP. dGTP + Thioredoxin disulfide + H2O <=> GTP + Thioredoxin (R02020, EC 1.17.4.2). Catalysed by ribonucleotide reductase, class II: nrdJ.
  IDP <=> ITP. ATP + IDP <=> ADP + ITP (R00722, EC 2.7.4.6). Catalysed by nucleoside-diphosphate kinase: ndk.
  ITP => IMP. ITP + H2O <=> IMP + Diphosphate (R00720, EC 3.6.1.66). Catalysed by XTP/dITP diphosphohydrolase: rdgB.
  ADP-ribose => D-Ribose 5-phosphate. ADP-ribose + H2O <=> AMP + D-Ribose 5-phosphate (R01054, EC 3.6.1.13, 3.6.1.-). Catalysed by ADP-ribose diphosphatase: CYB_0536.
  alpha-D-Ribose 1-phosphate <=> D-Ribose 5-phosphate (R01057, EC 5.4.2.2). Catalysed by phosphoglucomutase: CYB_2304.
  P1,P4-Bis(5'-xanthosyl) tetraphosphate => XTP. P1,P4-Bis(5'-xanthosyl) tetraphosphate + H2O <=> XTP + Xanthosine 5'-phosphate (R02805, EC 3.6.1.17). Catalysed by bis(5'-nucleosidyl)-tetraphosphatase: CYB_2747.
  XTP => Xanthosine 5'-phosphate. XTP + H2O <=> Xanthosine 5'-phosphate + Diphosphate (R02720, EC 3.6.1.66). Catalysed by XTP/dITP diphosphohydrolase: rdgB.
  dIDP <=> dITP. ATP + dIDP <=> ADP + dITP (R03530, EC 2.7.4.6). Catalysed by nucleoside-diphosphate kinase: ndk.
  dITP => 2'-Deoxyinosine 5'-phosphate. dITP + H2O <=> 2'-Deoxyinosine 5'-phosphate + Diphosphate (R03531, EC 3.6.1.66). Catalysed by XTP/dITP diphosphohydrolase: rdgB.
  2',3'-Cyclic AMP => 3'-AMP. 2',3'-Cyclic AMP + H2O <=> 3'-AMP (R03537, EC 3.1.4.16). Catalysed by 2',3'-cyclic-nucleotide 2'-phosphodiesterase / 3'-nucleotidase: CYB_2932.
  3'-AMP => Adenosine. 3'-AMP + H2O <=> Adenosine + Orthophosphate (R01562, EC 3.1.3.6). Catalysed by 2',3'-cyclic-nucleotide 2'-phosphodiesterase / 3'-nucleotidase: CYB_2932; 5'/3'-nucleotidase: surE-1, surE-2.
  2',3'-Cyclic GMP => Guanosine 3'-phosphate. 2',3'-Cyclic GMP + H2O <=> Guanosine 3'-phosphate (R05135, EC 3.1.4.16). Catalysed by 2',3'-cyclic-nucleotide 2'-phosphodiesterase / 3'-nucleotidase: CYB_2932.
  Guanosine 3'-phosphate => Guanosine. Guanosine 3'-phosphate + H2O <=> Guanosine + Orthophosphate (R02148, EC 3.1.3.6). Catalysed by 2',3'-cyclic-nucleotide 2'-phosphodiesterase / 3'-nucleotidase: CYB_2932; 5'/3'-nucleotidase: surE-1, surE-2.
  Sulfate => Adenylyl sulfate. ATP + Sulfate <=> Diphosphate + Adenylyl sulfate (R00529, EC 2.7.7.4). Catalysed by sulfate adenylyltransferase: sat (CYB_1070).
  Adenylyl sulfate => 3'-Phosphoadenylyl sulfate. ATP + Adenylyl sulfate <=> ADP + 3'-Phosphoadenylyl sulfate (R00509, EC 2.7.1.25). Catalysed by adenylylsulfate kinase: cysC (CYB_1417).

[Modules complete in this genome]
  De novo purine biosynthesis, PRPP + glutamine => IMP (M00048)
  Adenine ribonucleotide biosynthesis, IMP => ADP,ATP (M00049)
  Guanine ribonucleotide biosynthesis, IMP => GDP,GTP (M00050)
  PRPP biosynthesis, ribose-5P => PRPP (M00005)
